One subsystem of AGORA2 Acinetobacter baumannii 3990, a genome-scale metabolic model of Acinetobacter baumannii 3990, version 2.01: 22 reactions and 25 genes.

1. O-Acetyl-L-homoserine acetate-lyase, EC 2.5.1.49
   O-Acetyl-L-homoserine + Reduced thioredoxin + thiosulfate(2-) <=> Acetate + H+ + L-homocysteine + Sulfite + Oxidized thioredoxin  (cytosol)
   Genes: AB3990_RS0102195 or AB3990_RS0110285

2. cysteine synthase (Thiosulfate), EC 2.5.1.47
   O-Acetyl-L-serine + Reduced thioredoxin + thiosulfate(2-) <=> Acetate + L-cysteine + H+ + Sulfite + Oxidized thioredoxin  (cytosol)
   Genes: AB3990_RS0106985

3. Cysteine Desulfhydrase, EC 4.4.1.1
   L-cysteine + H2O => Hydrogen sulfide + Ammonium + Pyruvate  (cytosol)
   Genes: AB3990_RS0105085

4. O-acetylhomoserine (thiol)-lyase, EC 2.5.1.49
   O-Acetyl-L-homoserine + Hydrogen sulfide => Acetate + H+ + L-homocysteine  (cytosol)
   Genes: 886888.3.2022.peg or 886888.3.439.peg

5. Adenosylhomocysteinase, EC 3.3.1.1
   S-Adenosyl-L-homocysteine + H2O <=> Adenosine + L-homocysteine  (cytosol)
   Genes: AB3990_RS0107620

6. Cystathionine Beta-Synthase, EC 4.2.1.22
   L-homocysteine + L-serine => L-cystathionine + H2O  (cytosol)
   Genes: 886888.3.1373_5.peg or 886888.3.43_7.peg

7. cystathionine b-lyase, EC 4.4.1.8
   L-cystathionine + H2O => L-homocysteine + Ammonium + Pyruvate  (cytosol)
   Genes: 886888.3.1006_18.peg

8. homocysteine S-methyltransferase, EC 2.1.1.10
   S-Adenosyl-L-methionine + L-homocysteine => S-Adenosyl-L-homocysteine + H+ + L-methionine  (cytosol)
   Genes: 886888.3.2353.peg

9. Methyltransferase, EC 2.1.1.-
   5 Methyltetrahydropteroyltri L glutamate + S-Adenosyl-L-homocysteine + H+ <=> S-Adenosyl-L-methionine + Tetrahydropteroyltri L glutamate  (cytosol)
   Genes: AB3990_RS0117640

10. S-adenosylhomocysteine nucleosidase reversible, EC 3.2.2.9
   S-Adenosyl-L-homocysteine + H2O <=> Adenine + S-Ribosyl-L-homocysteine  (cytosol)
   Genes: AB3990_RS0104780 and AB3990_RS0104780

11. Methionine Adenosyltransferase, EC 2.5.1.6
   ATP + H2O + L-methionine => S-Adenosyl-L-methionine + phosphate + Diphosphate  (cytosol)
   Genes: AB3990_RS0113880

12. L-methionine-S-oxide reductase, reversible, EC 1.8.4.13, 1.8.4.14
   L-Methionine Sulfoxide + Reduced thioredoxin <=> H2O + L-methionine + Oxidized thioredoxin  (cytosol)
   Genes: AB3990_RS0116600

13. Homocysteine Methyltransferase, EC 2.1.1.10
   L-homocysteine + S-Methyl-L-methionine => H+ + 2 L-methionine  (cytosol)
   Genes: AB3990_RS0112050

14. Methionine Synthase, EC 2.1.1.13
   5-Methyltetrahydrofolate + L-homocysteine => H+ + L-methionine + 5,6,7,8-Tetrahydrofolate  (cytosol)
   Genes: 886888.3.2402.peg

15. 5 methyltetrahydropteroyltriglutamate homocysteine S methyltransferase, EC 2.1.1.14
   5 Methyltetrahydropteroyltri L glutamate + L-homocysteine => L-methionine + Tetrahydropteroyltri L glutamate  (cytosol)
   Genes: 886888.3.3431_18.peg

16. cysteine synthase, EC 2.5.1.47
   O-Acetyl-L-serine + Hydrogen sulfide => Acetate + L-cysteine + H+  (cytosol)
   Genes: 886888.3.1373_5.peg or 886888.3.43_7.peg

17. O-succinylhomoserine lyase (H2S), irreversible, EC 4.2.99.9
   Hydrogen sulfide + O-Succinyl-L-homoserine => H+ + L-homocysteine + Succinate  (cytosol)
   Genes: AB3990_RS0102195 or AB3990_RS0110285

18. homoserine O-succinyltransferase, EC 2.3.1.46
   L-homoserine + Succinyl-CoA => CoA + O-Succinyl-L-homoserine  (cytosol)
   Genes: 886888.3.145.peg

19. RE3009C
   Phosphoadenosine phosphosulfate + Reduced thioredoxin => 2 H+ + adenosine 3,5-bismonophosphate(4-) + Sulfite + Oxidized thioredoxin  (cytosol)
   Genes: (AB3990_RS0106780 or AB3990_RS0113465) and AB3990_RS0113465

20. Serine acetyltransferase (EC 2.3.1.30)
   Acetyl-CoA + L-serine => O-Acetyl-L-serine + CoA  (cytosol)
   Genes: 886888.3.1617_1.peg or 886888.3.2782_1.peg

21. 2-keto-4-methylthiobutyrate transamination, EC 2.6.1.5, 2.6.1.57
   2-keto-4-methylthiobutyrate + L-glutamate => 2-Oxoglutarate + L-methionine  (cytosol)
   Genes: AB3990_RS0108925

22. L-Serine Ammonia-Lyase Ec:4.3.1.17
   L-serine => Ammonium + Pyruvate  (cytosol)
   Genes: AB3990_RS0106345 and AB3990_RS0106345

Genes: AB3990_RS0117640, AB3990_RS0107620, AB3990_RS0104780, 886888.3.2022.peg, 886888.3.439.peg, AB3990_RS0102195, AB3990_RS0110285, AB3990_RS0105085, 886888.3.1373_5.peg, 886888.3.43_7.peg, AB3990_RS0106985, 886888.3.1006_18.peg, 886888.3.2353.peg, AB3990_RS0112050, 886888.3.145.peg, AB3990_RS0113880, 886888.3.2402.peg, AB3990_RS0116600, 886888.3.3431_18.peg, AB3990_RS0106780, AB3990_RS0113465, 886888.3.1617_1.peg, 886888.3.2782_1.peg, AB3990_RS0108925, AB3990_RS0106345

Subsystem: Methionine and cysteine metabolism